Burkholderia_sp._BT03_proteins_newids (pranjan77/syncom_tests): Exchange and demand reactions
Organism: Burkholderia sp. BT03
204 reactions.

Boundary reactions, cytosol, leaves the system: 4-hydroxy-5-methyl-3(2H)-furanone.

Boundary reactions, extracellular space, both ways: 1,2-Diacyl-sn-glycerol (dihexadecanoyl, n-C16:0); 1,2-Diacyl-sn-glycerol (dioctadecanoyl, n-C18:0); (R)-Propane-1,2-diol; (S)-Propane-1,2-diol; 1,3-Propanediol; 1 Acyl sn glycerol hexadecanoate; 1 Acyl sn glycerol octadecanoate; 1 Acyl sn glycerol nC181d9; 1 Acyl sn glycerol nC182d9d12; 2-3-dihydroxybenzoylserine trimer; Meso-2,6-Diaminoheptanedioate; 2-Aminoethylphosphonate; 2-Oxobutanoate; Guanosine 3 phosphate; 3-Methylbutanoic acid; 4-Aminobutanal; 4-Hydroxy-benzyl alcohol; 4-Hydroxyphenylacetate; 5-Methylcytosine; Alpha L Arabinan; L Arabinitol; Acetate; Acetoacetate; Acetaldehyde; Acetone; N-Acetyl-D-glucosamine 1-phosphate; N-Acetylneuraminate; Cis-Aconitate; O-Acetyl-L-serine; R Acetoin; Adenine; Aminoimidazole-riboside; 2-Oxoglutarate; D-Alanine; L-Alanine; D-Alanyl-D-alanine; D Arabinose; L-Arabinose; Alpha-L-Arabinan (3 subunits); L-Arginine; L Arginine phosphate; L-Asparagine; D-Aspartate; L-Aspartate; (R)-3-Hydroxybutanoate; Benzaldehyde; Calcium; Cellobiose; Choline; Chorismate; Citrate; L-Citrulline; Chloride; Carboxymycobactin T (R=8 carbon, final carbon is carboxyl group); CMP; CO2; Carbon monoxide; Coenzyme A; Co2+; Coprogen; Coprogen unloaded (no Fe(III)); Copper; L-Cysteine; 1 2 Diacyl sn glycerol nC181d9; 1 2 Diacyl sn glycerol nC182d9d12; Decanoate (n-C10:0); Dextrin; Dihydroxyacetone; Dihydroxyacetone phosphate; Diacetyl; DTMP; D-Xylonate; Enterochelin; Ethanol; D-Fructose 6-phosphate; Formaldehyde; Iron(III) chelated carboxymycobactin T (R=8 carbon, final carbon is carboxyl group); Fe2+; Iron (Fe3+); Fe(III)dicitrate; 2-3-dihydroxybenzoylserine trimer-Fe-III; Fe(III)hydroxamate; Fe(III)hydoxamate, unloaded; Iron III chelated mycobactin T; Fe-enterobactin; Generic ferrioxamine-Fe-III; Ferroxamine minus Fe(3); FMN C17H19N4O9P; Folate; Formate; Fumarate; Sn-Glycero-3-phosphocholine; Glycerophosphoglycerol; Glycerophosphoserine; Beta D glucose 6 phosphate; Beta D-Galactose; D-Galactose; D-Galactarate; D Galactarate; D-Glucosamine 6-phosphate; Glycolaldehyde; D-Glucose; D-Glucarate; L-Glutamine; Glycine; D-Glyceraldehyde; Glycerol 3-phosphate; Glycerol; GMP; Oxidized glutathione; Reduced glutathione; Guanine; Hydrogen; Hydrogen peroxide; H2O; Hydrogen sulfide; H+; Hexadecanoate (n-C16:0); L-Histidine; L-Homoserine; Hypoxanthine; Indole 3 acetaldehyde; Indole; Myo-Inositol; Inosine; Isobutyric acid; Potassium; L-Lactate; Lactose; L-Leucine; Linoleic acid (all cis C18:2) n-6; L-Lysine; Alpha Methyl D glucoside; L-Malate; D-Mannose 1-phosphate; Beta Methylglucoside; Mycobactin T; Methanol; L-Methionine; Magnesium; Manganese; D-Mannitol 1-phosphate; Methanesulfonate; Nicotinate; Ammonium; NMN; Nitrite; Nitrate; Nitric oxide; O2.

Boundary reactions, extracellular space, both ways: Octadecanoate (n-C18:0); Octadecenoate (n-C18:1); Octacosanoyl-CoA; L Ornithine; Ornithine; Oxalate; Phenylacetic acid; Phenylacetaldehyde; Phenylethyl alcohol; D-phenylalanine; L-Phenylalanine; Phenylpyruvate; Phosphate; Propanoyl phosphate; 1-Propanol; L-Proline; Pyridoxine; D-Ribose; Riboflavin C17H20N4O6; N Ribosylnicotinamide; Salmochelin-S2; Salmochelin-S2-Fe-III; Salmochelin-S4; Salmochelin-S4-Fe-III; L-Serine; Sulfite; Sulfate; Starch; Staphyloferrin A; Succinate; Triacylglycerol hexadecanoate; Triacylglycerol octadecanoate; Triacylglycerol nC181d9; Triacylglycerol nC182d9d12; D-tartrate; L-tartrate; Tagatose; Thiamin; L-Threonine; Toluene; L-Tryptophan; L-Tyrosine; UDP-N-acetyl-3-O-(1-carboxyvinyl)-D-glucosamine; Undecaprenyl diphosphate; Undecaprenyl phosphate; Uracil; Urea; Uridine; Xanthine; Xanthosine; Xylan (4 backbone units, 1 glcur side chain); Xylan (8 backbone units, 2 glcur side chain); Zinc.